A KEGG organism pathway
Organism: Chryseobacterium taklimakanense (Prokaryotes > Bacteria > Bacteroidota > Chryseobacterium) (part 2 of 2)
Genes are placed on KEGG's reference pathway by orthology. The organism may not use every step.

Further reactions
  Phoenicoxanthin <=> Astaxanthin. Phoenicoxanthin + 2 Reduced ferredoxin + H+ + Oxygen <=> Astaxanthin + 2 Oxidized ferredoxin + H2O (R07572, EC 1.14.15.24). Catalysed by beta-carotene 3-hydroxylase: 4412677_00189.
  L-Ornithine <=> D-Ornithine (R00672, EC 5.1.1.12). Catalysed by ornithine racemase: 4412677_02486.
  L-Arogenate <=> L-Phenylalanine. L-Arogenate <=> L-Phenylalanine + H2O + CO2 (R00691, EC 4.2.1.51). Catalysed by prephenate dehydratase: pheA.
  trans,trans-Farnesyl diphosphate <=> di-trans,poly-cis-Undecaprenyl diphosphate. trans,trans-Farnesyl diphosphate + 8 Isopentenyl diphosphate <=> di-trans,poly-cis-Undecaprenyl diphosphate + 8 Diphosphate (R06447, EC 2.5.1.31). Catalysed by undecaprenyl diphosphate synthase: uppS (4412677_01371).
  trans,trans-Farnesyl diphosphate <=> all-trans-Octaprenyl diphosphate. trans,trans-Farnesyl diphosphate + 5 Isopentenyl diphosphate <=> all-trans-Octaprenyl diphosphate + 5 Diphosphate (R09248, EC 2.5.1.90). Catalysed by octaprenyl-diphosphate synthase: hepT (4412677_00206).
  Acyl-carrier protein + Malonyl-CoA <=> Malonyl-[acyl-carrier protein]. Malonyl-CoA + Acyl-carrier protein <=> CoA + Malonyl-[acyl-carrier protein] (R01626, EC 2.3.1.39). Catalysed by [acyl-carrier-protein] S-malonyltransferase: fabD (4412677_01852).
  Acetyl-CoA <=> Malonyl-CoA. ATP + Acetyl-CoA + HCO3- <=> ADP + Orthophosphate + Malonyl-CoA (R00742, EC 6.4.1.2). Catalysed by acetyl-CoA carboxylase, biotin carboxylase subunit: accC (4412677_01314); acetyl-CoA carboxylase carboxyl transferase subunit alpha: accA (4412677_01320); acetyl-CoA carboxylase carboxyl transferase subunit beta: accD (4412677_01536); acetyl-CoA carboxylase biotin carboxyl carrier protein: accB (4412677_01313).
  Acetaldehyde <=> Acetate. Acetaldehyde + NAD+ + H2O <=> Acetate + NADH + H+ (R00710, EC 1.2.1.3). Catalysed by aldehyde dehydrogenase (NAD+): calB (4412677_00577).
  Acetate <=> Acetyl-CoA. ATP + Acetate + CoA <=> AMP + Diphosphate + Acetyl-CoA (R00235, EC 6.2.1.1). Catalysed by acetyl-CoA synthetase: acsA (4412677_00672).
  Propanoyl-CoA + Acetyl-CoA <=> 2-Methylacetoacetyl-CoA. Propanoyl-CoA + Acetyl-CoA <=> CoA + 2-Methylacetoacetyl-CoA (R00927, EC 2.3.1.16). Catalysed by acetyl-CoA acyltransferase: fadA.
  cis-beta-D-Glucosyl-2-hydroxycinnamate <=> cis-2-Hydroxycinnamate. cis-beta-D-Glucosyl-2-hydroxycinnamate + H2O <=> cis-2-Hydroxycinnamate + D-Glucose (R04998, EC 3.2.1.21). Catalysed by beta-glucosidase: bglX (4412677_00771).
  Malonyl-CoA <=> Dodecanoyl-[acyl-carrier protein]. Malonyl-CoA + Acetyl-CoA <=> Dodecanoyl-[acyl-carrier protein] (R11671). Catalysed by 3-oxoacyl-[acyl-carrier protein] reductase: fabG_1 (4412677_01636); [acyl-carrier-protein] S-malonyltransferase: fabD.
  L-Aspartate <=> Oxaloacetate. L-Aspartate + 2-Oxoglutarate <=> Oxaloacetate + L-Glutamate (R00355, EC 2.6.1.1). Catalysed by aspartate aminotransferase: 4412677_00282, 4412677_00511, aspC.
  Oxaloacetate <=> Phosphoenolpyruvate. ATP + Oxaloacetate <=> ADP + Phosphoenolpyruvate + CO2 (R00341, EC 4.1.1.49). Catalysed by phosphoenolpyruvate carboxykinase (ATP): pckA (4412677_01854).
  Pyruvate <=> Phosphoenolpyruvate. ATP + Pyruvate <=> ADP + Phosphoenolpyruvate (R00200, EC 2.7.1.40). Catalysed by pyruvate kinase: pyk (4412677_01253).
  Pyruvate <=> Acetyl-CoA. Pyruvate + CoA + NAD+ <=> Acetyl-CoA + CO2 + NADH + H+ (R00209, EC 1.2.1.104). Catalysed by pyruvate dehydrogenase E1 component subunit alpha: acoA (4412677_00149); pyruvate dehydrogenase E1 component subunit beta: pdhB_2 (4412677_02040); dihydrolipoyl dehydrogenase: 4412677_00013, pdhD, lpd, lpd3; pyruvate dehydrogenase E2 component (dihydrolipoyllysine-residue acetyltransferase): pdhC_2 (4412677_00150).
  L-Tyrosine <=> 3-(4-Hydroxyphenyl)pyruvate. L-Tyrosine + 2-Oxoglutarate <=> 3-(4-Hydroxyphenyl)pyruvate + L-Glutamate (R00734, EC 2.6.1.1). Catalysed by aspartate aminotransferase: 4412677_00282, 4412677_00511, aspC.
  Dimethylallyl diphosphate <=> tRNA containing 6-isopentenyladenosine. Dimethylallyl diphosphate + tRNA adenine <=> Diphosphate + tRNA containing 6-isopentenyladenosine (R01122, EC 2.5.1.75). Catalysed by tRNA dimethylallyltransferase: miaA (4412677_01980).
  2-Oxoglutarate <=> Succinyl-CoA. 2-Oxoglutarate + CoA + NAD+ <=> Succinyl-CoA + CO2 + NADH + H+ (R08549, EC 1.2.1.105). Catalysed by 2-oxoglutarate dehydrogenase E1 component: sucA (4412677_00588); dihydrolipoyl dehydrogenase: 4412677_00013, pdhD, lpd, lpd3; 2-oxoglutarate dehydrogenase E2 component (dihydrolipoamide succinyltransferase): pdhC_1 (4412677_00039), sucB (4412677_00587).
  Uroporphyrinogen I <=> Coproporphyrinogen I. Uroporphyrinogen I <=> Coproporphyrinogen I + 4 CO2 (R04972, EC 4.1.1.37). Catalysed by uroporphyrinogen decarboxylase: hemE.
  3-Phospho-D-glycerate <=> 3-Phospho-D-glyceroyl phosphate. ATP + 3-Phospho-D-glycerate <=> ADP + 3-Phospho-D-glyceroyl phosphate (R01512, EC 2.7.2.3). Catalysed by phosphoglycerate kinase: pgk (4412677_01646).
  3-Phospho-D-glycerate <=> 3-Phosphonooxypyruvate. 3-Phospho-D-glycerate + NAD+ <=> 3-Phosphonooxypyruvate + NADH + H+ (R01513, EC 1.1.1.95). Catalysed by D-3-phosphoglycerate dehydrogenase / 2-oxoglutarate reductase: serA_1 (4412677_00252), hprA (4412677_01400), serA_2 (4412677_02647).
  L-Serine <=> Pyruvate. L-Serine <=> Pyruvate + Ammonia (R00220, EC 4.3.1.17). Catalysed by L-serine dehydratase: tdcG (4412677_02506).
  O-Phospho-L-serine <=> 3-Phosphonooxypyruvate. O-Phospho-L-serine + 2-Oxoglutarate <=> 3-Phosphonooxypyruvate + L-Glutamate (R04173, EC 2.6.1.52). Catalysed by phosphoserine aminotransferase: serC (4412677_00253).
  L-Serine <=> L-Cysteine. L-Serine + Hydrogen sulfide <=> L-Cysteine + H2O (R00891, EC 4.2.1.22). Catalysed by cystathionine beta-synthase: cbs_1 (4412677_00497), cbs_2 (4412677_00900).
  L-Serine <=> L-Cystathionine. L-Serine + L-Homocysteine <=> L-Cystathionine + H2O (R01290, EC 4.2.1.22). Catalysed by cystathionine beta-synthase: cbs_1, cbs_2.
  L-Cystathionine <=> L-Cysteine. L-Cystathionine + H2O <=> L-Cysteine + Ammonia + 2-Oxobutanoate (R01001, EC 4.4.1.1). Catalysed by cystathionine gamma-lyase: metC (4412677_00992).
  L-Homocysteine <=> L-Methionine. 5-Methyltetrahydrofolate + L-Homocysteine <=> Tetrahydrofolate + L-Methionine (R00946, EC 2.1.1.13). Catalysed by 5-methyltetrahydrofolate--homocysteine methyltransferase: metH_1 (4412677_01960), metH_2 (4412677_01962).
  2-Oxo-5-methylthiopentanoic acid <=> Homomethionine. 2-Oxo-5-methylthiopentanoic acid + L-Amino acid <=> Homomethionine + 2-Oxo acid (R08622, EC 2.6.1.-). Catalysed by branched-chain amino acid aminotransferase: ilvE.
  2-Phospho-D-glycerate <=> Phosphoenolpyruvate. 2-Phospho-D-glycerate <=> Phosphoenolpyruvate + H2O (R00658, EC 4.2.1.11). Catalysed by enolase 1/2/3: eno (4412677_01932).
  2-Phospho-D-glycerate <=> 3-Phospho-D-glycerate (R01518, EC 5.4.2.12). Catalysed by 2,3-bisphosphoglycerate-independent phosphoglycerate mutase: gpmI (4412677_00298).
  Ammonia <=> L-Glutamine. L-Glutamine + H2O <=> L-Glutamate + Ammonia (R00256, EC 6.3.5.5). Catalysed by carbamoyl-phosphate synthase large subunit: carB; carbamoyl-phosphate synthase small subunit: carA.
  L-Proline <=> (S)-1-Pyrroline-5-carboxylate. L-Proline + NAD+ <=> (S)-1-Pyrroline-5-carboxylate + NADH + H+ (R01248, EC 1.5.1.2). Catalysed by pyrroline-5-carboxylate reductase: proC (4412677_02001).
  L-Proline <=> (S)-1-Pyrroline-5-carboxylate. L-Proline + NADP+ <=> (S)-1-Pyrroline-5-carboxylate + NADPH + H+ (R01251, EC 1.5.1.2). Catalysed by pyrroline-5-carboxylate reductase: proC.
  L-Proline <=> (S)-1-Pyrroline-5-carboxylate. L-Proline + Quinone <=> (S)-1-Pyrroline-5-carboxylate + Hydroquinone (R01253, EC 1.5.5.2). Catalysed by proline dehydrogenase: 4412677_00458.
  Links D-Glyceraldehyde and D-Glycerate. D-Glyceraldehyde + NAD+ + H2O <=> D-Glycerate + NADH + H+ (R01752, EC 1.2.1.3). Catalysed by aldehyde dehydrogenase (NAD+): calB.
  CDP-diacylglycerol <=> Phosphatidylserine. CDP-diacylglycerol + L-Serine <=> CMP + Phosphatidylserine (R01800, EC 2.7.8.8). Catalysed by CDP-diacylglycerol---serine O-phosphatidyltransferase: 4412677_02035.
  Phosphatidylserine <=> Phosphatidylethanolamine. Phosphatidylserine <=> Phosphatidylethanolamine + CO2 (R02055, EC 4.1.1.65). Catalysed by phosphatidylserine decarboxylase: 4412677_01723.
  Phosphatidate <=> CDP-diacylglycerol. CTP + Phosphatidate <=> Diphosphate + CDP-diacylglycerol (R01799, EC 2.7.7.41). Catalysed by phosphatidate cytidylyltransferase: cdsA (4412677_01722).
  Phosphatidate <=> 1-Acyl-sn-glycerol 3-phosphate. Phosphatidate + CoA <=> 1-Acyl-sn-glycerol 3-phosphate + Acyl-CoA (R02241, EC 2.3.1.51). Catalysed by 1-acyl-sn-glycerol-3-phosphate acyltransferase: 4412677_02248.
  1,2-Diacyl-sn-glycerol <=> Phosphatidate. ATP + 1,2-Diacyl-sn-glycerol <=> ADP + Phosphatidate (R02240, EC 2.7.1.107). Catalysed by diacylglycerol kinase (ATP): dgkA (4412677_00768).
  ADP <=> ATP. ATP + NDP <=> ADP + Nucleoside triphosphate (R00331, EC 2.7.4.6). Catalysed by nucleoside-diphosphate kinase: ndk (4412677_00161).
  L-Ornithine <=> L-Glutamate 5-semialdehyde. L-Ornithine + 2-Oxoglutarate <=> L-Glutamate 5-semialdehyde + L-Glutamate (R00667, EC 2.6.1.13). Catalysed by ornithine--oxo-acid transaminase: rocD (4412677_01315).
  sn-Glycerol 3-phosphate <=> Glycerone phosphate. sn-Glycerol 3-phosphate + NAD+ <=> Glycerone phosphate + NADH + H+ (R00842, EC 1.1.1.94). Catalysed by glycerol-3-phosphate dehydrogenase (NAD(P)+): gpsA (4412677_02362).
  sn-Glycerol 3-phosphate <=> Glycerone phosphate. sn-Glycerol 3-phosphate + NADP+ <=> Glycerone phosphate + NADPH + H+ (R00844, EC 1.1.1.94). Catalysed by glycerol-3-phosphate dehydrogenase (NAD(P)+): gpsA.
  D-Ribulose 5-phosphate <=> D-Xylulose 5-phosphate (R01529, EC 5.1.3.1). Catalysed by ribulose-phosphate 3-epimerase: rpe (4412677_00242).
  2-Polyprenyl-6-methoxy-1,4-benzoquinone <=> 2-Polyprenyl-3-methyl-6-methoxy-1,4-benzoquinone. 2-Polyprenyl-6-methoxy-1,4-benzoquinone + S-Adenosyl-L-methionine <=> 2-Polyprenyl-3-methyl-6-methoxy-1,4-benzoquinone + S-Adenosyl-L-homocysteine (R08774). Catalysed by demethylmenaquinone methyltransferase / 2-methoxy-6-polyprenyl-1,4-benzoquinol methylase: ubiE_4.
  D-Fructose 6-phosphate <=> D-Fructose 1,6-bisphosphate. ATP + D-Fructose 6-phosphate <=> ADP + D-Fructose 1,6-bisphosphate (R00756, EC 2.7.1.11). Catalysed by 6-phosphofructokinase 1: pfkA (4412677_01158).
  D-Fructose 1,6-bisphosphate <=> Glycerone phosphate + D-Glyceraldehyde 3-phosphate (R01068, EC 4.1.2.13). Catalysed by fructose-bisphosphate aldolase, class II: fbaA (4412677_01535).
  D-Glyceraldehyde 3-phosphate <=> Glycerone phosphate (R01015, EC 5.3.1.1). Catalysed by triosephosphate isomerase (TIM): tpiA (4412677_02526).
  D-Glyceraldehyde 3-phosphate <=> 3-Phospho-D-glyceroyl phosphate. D-Glyceraldehyde 3-phosphate + Orthophosphate + NAD+ <=> 3-Phospho-D-glyceroyl phosphate + NADH + H+ (R01061, EC 1.2.1.12). Catalysed by glyceraldehyde 3-phosphate dehydrogenase (phosphorylating): gapA (4412677_01159).
  D-Glyceraldehyde 3-phosphate + D-Fructose 6-phosphate <=> D-Erythrose 4-phosphate + D-Xylulose 5-phosphate. D-Fructose 6-phosphate + D-Glyceraldehyde 3-phosphate <=> D-Erythrose 4-phosphate + D-Xylulose 5-phosphate (R01067, EC 2.2.1.1). Catalysed by transketolase: tkt (4412677_02410), dxs (4412677_02411).
  D-Glyceraldehyde 3-phosphate + Sedoheptulose 7-phosphate <=> D-Xylulose 5-phosphate + D-Ribose 5-phosphate. Sedoheptulose 7-phosphate + D-Glyceraldehyde 3-phosphate <=> D-Ribose 5-phosphate + D-Xylulose 5-phosphate (R01641, EC 2.2.1.1). Catalysed by transketolase: tkt, dxs.
  D-Ribose 5-phosphate <=> 5-Phospho-alpha-D-ribose 1-diphosphate. ATP + D-Ribose 5-phosphate <=> AMP + 5-Phospho-alpha-D-ribose 1-diphosphate (R01049, EC 2.7.6.1). Catalysed by ribose-phosphate pyrophosphokinase: prs (4412677_01509).
  D-Ribose 5-phosphate <=> D-Ribulose 5-phosphate (R01056, EC 5.3.1.6). Catalysed by ribose 5-phosphate isomerase B: rpiB (4412677_01647).
  D-Glyceraldehyde 3-phosphate + Sedoheptulose 7-phosphate <=> D-Erythrose 4-phosphate + D-Fructose 6-phosphate. Sedoheptulose 7-phosphate + D-Glyceraldehyde 3-phosphate <=> D-Erythrose 4-phosphate + D-Fructose 6-phosphate (R08575, EC 2.2.1.2). Catalysed by transaldolase: tal (4412677_02688).
  D-Fructose 6-phosphate <=> D-Fructose 1,6-bisphosphate. D-Fructose 1,6-bisphosphate + H2O <=> D-Fructose 6-phosphate + Orthophosphate (R00762, EC 3.1.3.11). Catalysed by fructose-1,6-bisphosphatase I: fbp (4412677_00914).
  2-Oxoadipate <=> Glutaryl-CoA. 2-Oxoadipate + CoA + NAD+ <=> Glutaryl-CoA + CO2 + NADH + H+ (R01933, EC 1.2.1.-). Catalysed by dihydrolipoyl dehydrogenase: 4412677_00013, pdhD, lpd, lpd3; 2-oxoglutarate dehydrogenase E2 component (dihydrolipoamide succinyltransferase): pdhC_1, sucB.
  Glutaryl-CoA <=> Crotonoyl-CoA. Glutaryl-CoA + Electron-transferring flavoprotein <=> Crotonoyl-CoA + Reduced electron-transferring flavoprotein + CO2 (R02488, EC 1.3.8.6). Catalysed by glutaryl-CoA dehydrogenase: 4412677_00263.
  Chlortetracycline <=> 11a-Hydroxy-7-chlortetracycline. Chlortetracycline + NADPH + H+ + Oxygen <=> 11a-Hydroxy-7-chlortetracycline + NADP+ + H2O (R11526, EC 1.14.13.231). Catalysed by tetracycline 11a-monooxygenase, tetracycline resistance protein: kmo (4412677_02215).
  Indole <=> L-Tryptophan. L-Serine + Indole <=> L-Tryptophan + H2O (R00674, EC 4.2.1.20). Catalysed by tryptophan synthase alpha chain: trpA; tryptophan synthase beta chain: trpB.
  L-Arginine <=> Agmatine. L-Arginine <=> Agmatine + CO2 (R00566, EC 4.1.1.19). Catalysed by arginine decarboxylase: speA (4412677_02275).
  Agmatine <=> Putrescine. Agmatine + H2O <=> Putrescine + Urea (R01157, EC 3.5.3.11). Catalysed by agmatinase: speB (4412677_02282).
  Prephenate <=> 3-(4-Hydroxyphenyl)pyruvate. Prephenate + NAD+ <=> 3-(4-Hydroxyphenyl)pyruvate + CO2 + NADH + H+ (R01728, EC 1.3.1.12). Catalysed by prephenate dehydrogenase: tyrC (4412677_02507).
  Isocitrate <=> Oxalosuccinate. Isocitrate + NADP+ <=> Oxalosuccinate + NADPH + H+ (R01899, EC 1.1.1.42). Catalysed by isocitrate dehydrogenase: icd (4412677_00751).
  Oxalosuccinate <=> 2-Oxoglutarate. Oxalosuccinate <=> 2-Oxoglutarate + CO2 (R00268, EC 1.1.1.42). Catalysed by isocitrate dehydrogenase: icd.
  (S)-Malate <=> Oxaloacetate. (S)-Malate + Quinone <=> Oxaloacetate + Hydroquinone (R00361, EC 1.1.5.4). Catalysed by malate dehydrogenase (quinone): mqo1 (4412677_02379).
  (S)-Malate <=> Fumarate. (S)-Malate <=> Fumarate + H2O (R01082, EC 4.2.1.2). Catalysed by fumarate hydratase, class I: fumB (4412677_01455); fumarate hydratase, class II: fumC (4412677_01456).
  D-Glucose 1-phosphate <=> alpha-D-Glucose 6-phosphate (R00959, EC 5.4.2.2). Catalysed by phosphoglucomutase: pgcA (4412677_00512).
  alpha-D-Glucose 6-phosphate <=> beta-D-Glucose 6-phosphate (R02739, EC 5.3.1.9). Catalysed by glucose-6-phosphate isomerase: pgi (4412677_01435).
  alpha-D-Glucose 6-phosphate <=> beta-D-Fructose 6-phosphate (R02740, EC 5.3.1.9). Catalysed by glucose-6-phosphate isomerase: pgi.
  alpha-D-Glucose 6-phosphate <=> D-Fructose 6-phosphate (R13199, EC 5.3.1.9). Catalysed by glucose-6-phosphate isomerase: pgi.
  D-Glucose 1-phosphate <=> D-Glucose 6-phosphate (R08639, EC 5.4.2.2). Catalysed by phosphoglucomutase: pgcA.
  D-Glucose 6-phosphate <=> D-Glucose. ATP + D-Glucose <=> ADP + D-Glucose 6-phosphate (R00299, EC 2.7.1.2). Catalysed by glucokinase: glk (4412677_02503); glucokinase: glcK (4412677_01670).
  D-Glucose 6-phosphate <=> D-Fructose 6-phosphate (R00771, EC 5.3.1.9). Catalysed by glucose-6-phosphate isomerase: pgi.
  Starch <=> D-Glucose 1-phosphate. Starch + Orthophosphate <=> Amylose + D-Glucose 1-phosphate (R02111, EC 2.4.1.1). Catalysed by glycogen phosphorylase: 4412677_02386; 4-alpha-glucanotransferase: malQ (4412677_01246).
  Starch <=> Maltose + Dextrin. Starch <=> Dextrin + Maltose (R02112, EC 3.2.1.1, 3.2.1.133). Catalysed by alpha-amylase: amyB_2 (4412677_00978), amyS (4412677_01146), amyP (4412677_02307), malS (4412677_02541); cyclomaltodextrinase / maltogenic alpha-amylase / neopullulanase: amyB_1 (4412677_00582).
  Maltodextrin <=> Maltose. Maltodextrin + H2O <=> Maltose (R11262, EC 3.2.1.1, 3.2.1.133). Catalysed by alpha-amylase: amyB_2, amyS, amyP, malS; cyclomaltodextrinase / maltogenic alpha-amylase / neopullulanase: amyB_1.
  L-Homoserine <=> O-Succinyl-L-homoserine. Succinyl-CoA + L-Homoserine <=> CoA + O-Succinyl-L-homoserine (R01777, EC 2.3.1.46). Catalysed by homoserine O-acetyltransferase/O-succinyltransferase: metX (4412677_01957).
  Succinate <=> Succinyl-CoA. ATP + Succinate + CoA <=> ADP + Orthophosphate + Succinyl-CoA (R00405, EC 6.2.1.5). Catalysed by succinyl-CoA synthetase alpha subunit: sucD (4412677_01056); succinyl-CoA synthetase beta subunit: sucC (4412677_02325).
  Succinate <=> Fumarate. Quinone + Succinate <=> Hydroquinone + Fumarate (R02164, EC 1.3.5.1). Catalysed by succinate dehydrogenase flavoprotein subunit: frdA (4412677_01270); succinate dehydrogenase iron-sulfur subunit: frdB (4412677_01268); succinate dehydrogenase cytochrome b subunit: 4412677_01271.
  L-Threonine <=> Glycine. L-Threonine <=> Glycine + Acetaldehyde (R00751, EC 4.1.2.48). Catalysed by threonine aldolase: ltaE (4412677_00283).
  Links Echinenone and 3'-Hydroxyechinenone. Echinenone + 2 Reduced ferredoxin + H+ + Oxygen <=> 3'-Hydroxyechinenone + 2 Oxidized ferredoxin + H2O (R07561, EC 1.14.15.24). Catalysed by beta-carotene 3-hydroxylase: 4412677_00189.
  Links 3'-Hydroxyechinenone and Adonixanthin. 3'-Hydroxyechinenone + 2 Reduced ferredoxin + H+ + Oxygen <=> Adonixanthin + 2 Oxidized ferredoxin + H2O (R07569, EC 1.14.15.24). Catalysed by beta-carotene 3-hydroxylase: 4412677_00189.
  Echinenone <=> 3-Hydroxyechinenone. Echinenone + 2 Reduced ferredoxin + H+ + Oxygen <=> 3-Hydroxyechinenone + 2 Oxidized ferredoxin + H2O (R07562, EC 1.14.15.24). Catalysed by beta-carotene 3-hydroxylase: 4412677_00189.
  3-Hydroxyechinenone <=> Adonixanthin. 3-Hydroxyechinenone + 2 Reduced ferredoxin + H+ + Oxygen <=> Adonixanthin + 2 Oxidized ferredoxin + H2O (R07570, EC 1.14.15.24). Catalysed by beta-carotene 3-hydroxylase: 4412677_00189.
  Fe-coproporphyrin III <=> Coproporphyrin III. Fe-coproporphyrin III + 2 H+ <=> Coproporphyrin III + Fe2+ (R11329, EC 4.99.1.9). Catalysed by protoporphyrin/coproporphyrin ferrochelatase: hemH.
  Aminofructose 6-phosphate <=> Iminoerythrose 4-phosphate. Aminofructose 6-phosphate + D-Ribose 5-phosphate <=> Iminoerythrose 4-phosphate + Sedoheptulose 7-phosphate (R06590, EC 2.2.1.1). Catalysed by transketolase: tkt, dxs.
  AMP <=> ADP. ATP + AMP <=> 2 ADP (R00127, EC 2.7.4.3). Catalysed by adenylate kinase: adk (4412677_02552).
  IMP <=> 1-(5'-Phosphoribosyl)-5-formamido-4-imidazolecarboxamide. IMP + H2O <=> 1-(5'-Phosphoribosyl)-5-formamido-4-imidazolecarboxamide (R01127, EC 3.5.4.10). Catalysed by phosphoribosylaminoimidazolecarboxamide formyltransferase / IMP cyclohydrolase: purH (4412677_02668).
  IMP <=> Xanthosine 5'-phosphate. IMP + NAD+ + H2O <=> Xanthosine 5'-phosphate + NADH + H+ (R01130, EC 1.1.1.205). Catalysed by IMP dehydrogenase: guaB (4412677_01346).
  Xanthosine 5'-phosphate <=> Xanthine. Xanthosine 5'-phosphate + Diphosphate <=> Xanthine + 5-Phospho-alpha-D-ribose 1-diphosphate (R02142, EC 2.4.2.8). Catalysed by hypoxanthine phosphoribosyltransferase: hpt (4412677_02553).
  Xanthosine 5'-phosphate <=> Xanthosine. Xanthosine 5'-phosphate + H2O <=> Xanthosine + Orthophosphate (R02719, EC 3.1.3.5). Catalysed by 5'-nucleotidase: yfkN_2 (4412677_02373); 5'/3'-nucleotidase: surE_1 (4412677_01550), surE_2 (4412677_02209).
  Xanthosine <=> Xanthine. Xanthosine + Orthophosphate <=> Xanthine + alpha-D-Ribose 1-phosphate (R02297, EC 2.4.2.1). Catalysed by purine-nucleoside phosphorylase: deoD (4412677_01133).
  L-Asparagine <=> L-Aspartate. L-Asparagine + H2O <=> L-Aspartate + Ammonia (R00485, EC 3.5.1.1). Catalysed by L-asparaginase: ansA (4412677_02419); L-asparaginase / beta-aspartyl-peptidase: iaaA (4412677_02511).
  Sulfate <=> Adenylyl sulfate. ATP + Sulfate <=> Diphosphate + Adenylyl sulfate (R00529, EC 2.7.7.4). Catalysed by sulfate adenylyltransferase subunit 1: cysNC (4412677_00451); sulfate adenylyltransferase subunit 2: cysD (4412677_00450).
  L-Asparagine <=> L-Aspartate. ATP + L-Aspartate + L-Glutamine + H2O <=> AMP + Diphosphate + L-Asparagine + L-Glutamate (R00578, EC 6.3.5.4). Catalysed by asparagine synthase (glutamine-hydrolysing): asnB_1 (4412677_01424), asnB_2 (4412677_02428).
  5-Phosphoribosylamine <=> 5-Phospho-alpha-D-ribose 1-diphosphate. 5-Phosphoribosylamine + Diphosphate + L-Glutamate <=> L-Glutamine + 5-Phospho-alpha-D-ribose 1-diphosphate + H2O (R01072, EC 2.4.2.14). Catalysed by amidophosphoribosyltransferase: purF (4412677_00462).
  L-Leucine <=> 4-Methyl-2-oxopentanoate. L-Leucine + 2-Oxoglutarate <=> 4-Methyl-2-oxopentanoate + L-Glutamate (R01090, EC 2.6.1.42). Catalysed by branched-chain amino acid aminotransferase: ilvE.
  Butanoyl-CoA <=> Crotonoyl-CoA. Butanoyl-CoA + NAD+ <=> Crotonoyl-CoA + NADH + H+ (R01171, EC 1.3.1.44). Catalysed by enoyl-[acyl-carrier protein] reductase / trans-2-enoyl-CoA reductase (NAD+): 4412677_01117.
  beta-D-Glucose <=> beta-D-Glucose 6-phosphate. ATP + beta-D-Glucose <=> ADP + beta-D-Glucose 6-phosphate (R01600, EC 2.7.1.2). Catalysed by glucokinase: glk; glucokinase: glcK.
  alpha-D-Glucose <=> alpha-D-Glucose 6-phosphate. ATP + alpha-D-Glucose <=> ADP + alpha-D-Glucose 6-phosphate (R01786, EC 2.7.1.2). Catalysed by glucokinase: glk; glucokinase: glcK.
  N-Acetylornithine <=> N-Acetyl-L-glutamate 5-semialdehyde. N-Acetylornithine + 2-Oxoglutarate <=> N-Acetyl-L-glutamate 5-semialdehyde + L-Glutamate (R02283, EC 2.6.1.11). Catalysed by acetylornithine/N-succinyldiaminopimelate aminotransferase: argD (4412677_02044).
  Prunasin <=> Mandelonitrile. Prunasin + H2O <=> Mandelonitrile + D-Glucose (R02558, EC 3.2.1.21). Catalysed by beta-glucosidase: bglX.
  Prunasin <=> Amygdalin. Prunasin + D-Glucose <=> Amygdalin + H2O (R02985, EC 3.2.1.21). Catalysed by beta-glucosidase: bglX.
  (S)-3-Hydroxybutanoyl-CoA <=> Crotonoyl-CoA. (S)-3-Hydroxybutanoyl-CoA <=> Crotonoyl-CoA + H2O (R03026, EC 4.2.1.150). Catalysed by short-chain-enoyl-CoA hydratase: echA8_2 (4412677_01393).
  5-Phosphoribosylamine <=> 5'-Phosphoribosylglycinamide. ATP + 5-Phosphoribosylamine + Glycine <=> ADP + Orthophosphate + 5'-Phosphoribosylglycinamide (R04144, EC 6.3.4.13). Catalysed by phosphoribosylamine---glycine ligase: purD (4412677_02669).
  5'-Phosphoribosylglycinamide <=> 5'-Phosphoribosyl-N-formylglycinamide. 10-Formyltetrahydrofolate + 5'-Phosphoribosylglycinamide <=> Tetrahydrofolate + 5'-Phosphoribosyl-N-formylglycinamide (R04325, EC 2.1.2.2). Catalysed by phosphoribosylglycinamide formyltransferase 1: purN (4412677_02666).
  5'-Phosphoribosyl-N-formylglycinamide <=> 2-(Formamido)-N1-(5'-phosphoribosyl)acetamidine. ATP + 5'-Phosphoribosyl-N-formylglycinamide + L-Glutamine + H2O <=> ADP + Orthophosphate + 2-(Formamido)-N1-(5'-phosphoribosyl)acetamidine + L-Glutamate (R04463, EC 6.3.5.3). Catalysed by phosphoribosylformylglycinamidine synthase: purL (4412677_00769).
  2-(Formamido)-N1-(5'-phosphoribosyl)acetamidine <=> Aminoimidazole ribotide. ATP + 2-(Formamido)-N1-(5'-phosphoribosyl)acetamidine <=> ADP + Orthophosphate + Aminoimidazole ribotide (R04208, EC 6.3.3.1). Catalysed by phosphoribosylformylglycinamidine cyclo-ligase: purM (4412677_02665).
  Aminoimidazole ribotide <=> 5-Carboxyamino-1-(5-phospho-D-ribosyl)imidazole. ATP + Aminoimidazole ribotide + HCO3- <=> ADP + Orthophosphate + 5-Carboxyamino-1-(5-phospho-D-ribosyl)imidazole (R07404, EC 6.3.4.18). Catalysed by 5-(carboxyamino)imidazole ribonucleotide synthase: purK (4412677_00861).
  5-Carboxyamino-1-(5-phospho-D-ribosyl)imidazole <=> 1-(5-Phospho-D-ribosyl)-5-amino-4-imidazolecarboxylate (R07405, EC 5.4.99.18). Catalysed by 5-(carboxyamino)imidazole ribonucleotide mutase: purE (4412677_00860).
  1-(5-Phospho-D-ribosyl)-5-amino-4-imidazolecarboxylate <=> 1-(5'-Phosphoribosyl)-5-amino-4-(N-succinocarboxamide)-imidazole. ATP + 1-(5-Phospho-D-ribosyl)-5-amino-4-imidazolecarboxylate + L-Aspartate <=> ADP + Orthophosphate + 1-(5'-Phosphoribosyl)-5-amino-4-(N-succinocarboxamide)-imidazole (R04591, EC 6.3.2.6). Catalysed by phosphoribosylaminoimidazole-succinocarboxamide synthase: purC (4412677_00463).
  1-(5'-Phosphoribosyl)-5-amino-4-(N-succinocarboxamide)-imidazole <=> 1-(5'-Phosphoribosyl)-5-amino-4-imidazolecarboxamide. 1-(5'-Phosphoribosyl)-5-amino-4-(N-succinocarboxamide)-imidazole <=> Fumarate + 1-(5'-Phosphoribosyl)-5-amino-4-imidazolecarboxamide (R04559, EC 4.3.2.2). Catalysed by adenylosuccinate lyase: purB (4412677_00770).
  1-(5'-Phosphoribosyl)-5-amino-4-imidazolecarboxamide <=> 1-(5'-Phosphoribosyl)-5-formamido-4-imidazolecarboxamide. 10-Formyltetrahydrofolate + 1-(5'-Phosphoribosyl)-5-amino-4-imidazolecarboxamide <=> Tetrahydrofolate + 1-(5'-Phosphoribosyl)-5-formamido-4-imidazolecarboxamide (R04560, EC 2.1.2.3). Catalysed by phosphoribosylaminoimidazolecarboxamide formyltransferase / IMP cyclohydrolase: purH.
  2-Octaprenyl-6-methoxy-1,4-benzoquinone <=> 2-Octaprenyl-3-methyl-6-methoxy-1,4-benzoquinone. 2-Octaprenyl-6-methoxy-1,4-benzoquinone + S-Adenosyl-L-methionine <=> 2-Octaprenyl-3-methyl-6-methoxy-1,4-benzoquinone + S-Adenosyl-L-homocysteine (R04990). Catalysed by demethylmenaquinone methyltransferase / 2-methoxy-6-polyprenyl-1,4-benzoquinol methylase: ubiE_4.
  (S)-3-Methyl-2-oxopentanoic acid + Enzyme N6-(lipoyl)lysine <=> [Dihydrolipoyllysine-residue (2-methylpropanoyl)transferase] S-(2-methylbutanoyl)dihydrolipoyllysine + CO2 (R04225, EC 1.2.4.4). Catalysed by 2-oxoisovalerate dehydrogenase E1 component: bfmBAB (4412677_00824).
  Prephytoene diphosphate <=> all-trans-Phytoene + Diphosphate (R07270, EC 2.5.1.32). Catalysed by 15-cis-phytoene synthase: 4412677_00187.
  Enzyme N6-(dihydrolipoyl)lysine + NAD+ <=> Enzyme N6-(lipoyl)lysine + NADH + H+ (R07618, EC 1.8.1.4). Catalysed by dihydrolipoyl dehydrogenase: 4412677_00013, pdhD, lpd, lpd3.

This pathway is Biosynthesis of secondary metabolites - Chryseobacterium taklimakanense.
KEGG pathway ctak01110

Modules complete in this genome
  Cysteine biosynthesis, serine => cysteine (M00021)
  Tryptophan biosynthesis, chorismate => tryptophan (M00023)
  C10-C20 isoprenoid biosynthesis, bacteria (M00364)
  Glyoxylate cycle (M00012)
  Heme biosynthesis, plants and bacteria, glutamate => heme (M00121)
  Lycopene biosynthesis, geranylgeranyl-PP => lycopene (M00097)
  dTDP-L-Rha biosynthesis, Glc-1P => dTDP-L-Rha (M00793)

Related pathways
  Glycolysis / Gluconeogenesis; Citrate cycle (TCA cycle); Pentose phosphate pathway; Ascorbate and aldarate metabolism; Ubiquinone and other terpenoid-quinone biosynthesis; Arginine biosynthesis; Purine metabolism; Alanine, aspartate and glutamate metabolism; Tetracycline biosynthesis; Glycine, serine and threonine metabolism; Monobactam biosynthesis; Cysteine and methionine metabolism; Valine, leucine and isoleucine degradation; Valine, leucine and isoleucine biosynthesis; Lysine biosynthesis; Histidine metabolism; Tryptophan metabolism; Phenylalanine, tyrosine and tryptophan biosynthesis; Novobiocin biosynthesis; Cyanoamino acid metabolism; Starch and sucrose metabolism; Streptomycin biosynthesis; Polyketide sugar unit biosynthesis; Acarbose and validamycin biosynthesis; Glycerophospholipid metabolism; alpha-Linolenic acid metabolism; Glyoxylate and dicarboxylate metabolism; Butanoate metabolism; Riboflavin metabolism; Pantothenate and CoA biosynthesis; Porphyrin metabolism; Terpenoid backbone biosynthesis; Carotenoid biosynthesis; Biosynthesis of various plant secondary metabolites
